Glycerophospholipid metabolism in Romboutsia nov ERR1022465 (part 2 of 2)
Subsystem of AGORA2 Romboutsia nov ERR1022465, a genome-scale metabolic model of Romboutsia nov ERR1022465, version 2.01. It holds 148 reactions and 19 genes.

75. anteisoheptadecanoyl-CDPdiacylglycerol-serine O-phosphatidyltransferase, EC 2.7.8.8
   CDP-1,2-dianteisoheptadecanoylglycerol (14-methyl-hexadecanoyl, anteiso-C17) + L-serine -> CMP + H+ + Phosphatidylserine (14-methyl-hexadecanoyl, anteiso-C17)  (cytosol)

76. anteisoheptadecanoyl-phosphatidylserine decarboxylase, EC 4.1.1.65
   H+ + Phosphatidylserine (14-methyl-hexadecanoyl, anteiso-C17) -> CO2 + Phosphatidylethanolamine (14-methyl-hexadecanoyl, anteiso-C17)  (cytosol)

77. isotetradecanoyl-glycerol-3-phosphate O-acyltransferase, EC 2.3.1.15
   Glycerol 3-phosphate + H+ + fa1coa,Iso-C14:0 CoA Isotetradecanoyl-CoA -> 1-isotetradecanoyl-sn-glycerol 3-phosphate (12-methyl-tridecanoyl, iso-C14) + CoA  (cytosol)
   Genes: ERR1022465.contigs.RAST.CDS.964 and ERR1022465.contigs.RAST.CDS.911

78. isotetradecanoyl-1-acylglycerol-3-phosphate O-acyltransferase, EC 2.3.1.51
   1-isotetradecanoyl-sn-glycerol 3-phosphate (12-methyl-tridecanoyl, iso-C14) + fa1coa,Iso-C14:0 CoA Isotetradecanoyl-CoA -> CoA + H+ + 1,2-diisotetradecanoyl-sn-glycerol 3-phosphate (12-methyl-tridecanoyl, iso-C14)  (cytosol)
   Genes: ERR1022465.contigs.RAST.CDS.2971 or ERR1022465.contigs.RAST.CDS.2876

79. isotetradecanoyl-phosphatidate cytidylyltransferase, EC 2.7.7.41
   CTP + H+ + 1,2-diisotetradecanoyl-sn-glycerol 3-phosphate (12-methyl-tridecanoyl, iso-C14) -> CDP-1,2-diisotetradecanoylglycerol (12-methyl-tridecanoyl, iso-C14) + Diphosphate  (cytosol)
   Genes: ERR1022465.contigs.RAST.CDS.688

80. isotetradecanoyl-CDPdiacylglycerolsn-glycerol-3-phosphate 3-phosphatidyltransferase, EC 2.7.8.5
   CDP-1,2-diisotetradecanoylglycerol (12-methyl-tridecanoyl, iso-C14) + Glycerol 3-phosphate -> CMP + H+ + Phosphatidylglycerophosphate (12-methyltridecanoyl, iso-C14)  (cytosol)
   Genes: ERR1022465.contigs.RAST.CDS.702 or ERR1022465.contigs.RAST.CDS.1212

81. isopentadecanoyl-glycerol-3-phosphate O-acyltransferase, EC 2.3.1.15
   Glycerol 3-phosphate + H+ + fa3coa,Iso-C15:0 CoA Isopentadecanoyl-CoA -> 1-isopentadecanoyl-sn-glycerol 3-phosphate (13-methyl-tetradecanoyl, iso-C15) + CoA  (cytosol)
   Genes: ERR1022465.contigs.RAST.CDS.964 and ERR1022465.contigs.RAST.CDS.911

82. isopentadecanoyl-1-acylglycerol-3-phosphate O-acyltransferase, EC 2.3.1.51
   1-isopentadecanoyl-sn-glycerol 3-phosphate (13-methyl-tetradecanoyl, iso-C15) + fa3coa,Iso-C15:0 CoA Isopentadecanoyl-CoA -> CoA + H+ + 1,2-diisopentadecanoyl-sn-glycerol 3-phosphate (13-methyl-tetradecanoyl, iso-C15)  (cytosol)
   Genes: ERR1022465.contigs.RAST.CDS.2876 or ERR1022465.contigs.RAST.CDS.2971

83. isopentadecanoyl-phosphatidate cytidylyltransferase, EC 2.7.7.41
   CTP + H+ + 1,2-diisopentadecanoyl-sn-glycerol 3-phosphate (13-methyl-tetradecanoyl, iso-C15) -> CDP-1,2-diisopentadecanoylglycerol (13-methyl-tetradecanoyl, iso-C15) + Diphosphate  (cytosol)
   Genes: ERR1022465.contigs.RAST.CDS.688

84. isopentadecanoyl-CDPdiacylglycerolsn-glycerol-3-phosphate 3-phosphatidyltransferase, EC 2.7.8.5
   CDP-1,2-diisopentadecanoylglycerol (13-methyl-tetradecanoyl, iso-C15) + Glycerol 3-phosphate -> CMP + H+ + Phosphatidylglycerophosphate (13-methyltetradecanoyl, iso-C15)  (cytosol)
   Genes: ERR1022465.contigs.RAST.CDS.1212 or ERR1022465.contigs.RAST.CDS.702

85. isohexadecanoyl-glycerol-3-phosphate O-acyltransferase, EC 2.3.1.15
   Glycerol 3-phosphate + H+ + fa6coa,Iso-C16:0 CoA Isohexadecanoyl-CoA -> 1-isohexadecanoyl-sn-glycerol 3-phosphate (14-methyl-pentadecanoyl, iso-C16) + CoA  (cytosol)
   Genes: ERR1022465.contigs.RAST.CDS.964 and ERR1022465.contigs.RAST.CDS.911

86. isohexadecanoyl-1-acylglycerol-3-phosphate O-acyltransferase, EC 2.3.1.51
   1-isohexadecanoyl-sn-glycerol 3-phosphate (14-methyl-pentadecanoyl, iso-C16) + fa6coa,Iso-C16:0 CoA Isohexadecanoyl-CoA -> CoA + H+ + 1,2-diisohexadecanoyl-sn-glycerol 3-phosphate (14-methyl-pentadecanoyl, iso-C16)  (cytosol)
   Genes: ERR1022465.contigs.RAST.CDS.2876 or ERR1022465.contigs.RAST.CDS.2971

87. isohexadecanoyl-phosphatidate cytidylyltransferase, EC 2.7.7.41
   CTP + H+ + 1,2-diisohexadecanoyl-sn-glycerol 3-phosphate (14-methyl-pentadecanoyl, iso-C16) -> CDP-1,2-diisohexadecanoylglycerol (14-methyl-pentadecanoyl, iso-C16) + Diphosphate  (cytosol)
   Genes: ERR1022465.contigs.RAST.CDS.688

88. isohexadecanoyl-CDPdiacylglycerolsn-glycerol-3-phosphate 3-phosphatidyltransferase, EC 2.7.8.5
   CDP-1,2-diisohexadecanoylglycerol (14-methyl-pentadecanoyl, iso-C16) + Glycerol 3-phosphate -> CMP + H+ + Phosphatidylglycerophosphate (14-methylpentadecanoyl, iso-C16)  (cytosol)
   Genes: ERR1022465.contigs.RAST.CDS.702 or ERR1022465.contigs.RAST.CDS.1212

89. isoheptadecanoyl-glycerol-3-phosphate O-acyltransferase, EC 2.3.1.15
   Glycerol 3-phosphate + fa11coa, Iso-C17:0 CoA Isoheptadecanoyl-CoA -> 1-isoheptadecanoyl-sn-glycerol 3-phosphate (15-methyl-hexadecanoyl, iso-C17) + CoA  (cytosol)
   Genes: ERR1022465.contigs.RAST.CDS.964 and ERR1022465.contigs.RAST.CDS.911

90. isoheptadecanoyl-1-acylglycerol-3-phosphate O-acyltransferase, EC 2.3.1.51
   1-isoheptadecanoyl-sn-glycerol 3-phosphate (15-methyl-hexadecanoyl, iso-C17) + fa11coa, Iso-C17:0 CoA Isoheptadecanoyl-CoA -> CoA + 1,2-diisoheptadecanoyl-sn-glycerol 3-phosphate (15-methyl-hexadecanoyl, iso-C17)  (cytosol)
   Genes: ERR1022465.contigs.RAST.CDS.2876 or ERR1022465.contigs.RAST.CDS.2971

91. isoheptadecanoyl-phosphatidate cytidylyltransferase, EC 2.7.7.41
   CTP + H+ + 1,2-diisoheptadecanoyl-sn-glycerol 3-phosphate (15-methyl-hexadecanoyl, iso-C17) -> CDP-1,2-diisoheptadecanoylglycerol (15-methyl-hexadecanoyl, iso-C17) + Diphosphate  (cytosol)
   Genes: ERR1022465.contigs.RAST.CDS.688

92. isoheptadecanoyl-CDPdiacylglycerolsn-glycerol-3-phosphate 3-phosphatidyltransferase, EC 2.7.8.5
   CDP-1,2-diisoheptadecanoylglycerol (15-methyl-hexadecanoyl, iso-C17) + Glycerol 3-phosphate -> CMP + H+ + Phosphatidylglycerophosphate (15-methyl-hexadecanoyl, iso-C17)  (cytosol)
   Genes: ERR1022465.contigs.RAST.CDS.702 or ERR1022465.contigs.RAST.CDS.1212

93. isoheptadecanoyl-Phosphatidylglycerophosphate phosphohydrolase, EC 3.1.3.27
   H2O + Phosphatidylglycerophosphate (15-methyl-hexadecanoyl, iso-C17) -> Phosphatidylglycerol (15-methyl-hexadecanoyl, iso-C17) + phosphate  (cytosol)

94. isoheptadecanoyl-CDPdiacylglycerol-serine O-phosphatidyltransferase, EC 2.7.8.8
   CDP-1,2-diisoheptadecanoylglycerol (15-methyl-hexadecanoyl, iso-C17) + L-serine -> CMP + H+ + Phosphatidylserine (15-methyl-hexadecanoyl, iso-C17)  (cytosol)

95. isoheptadecanoyl-phosphatidylserine decarboxylase, EC 4.1.1.65
   H+ + Phosphatidylserine (15-methyl-hexadecanoyl, iso-C17) -> CO2 + Phosphatidylethanolamine (15-methyl-hexadecanoyl, iso-C17)  (cytosol)

96. glycerol-3-phosphate cytidylyltransferase, EC 2.7.7.39
   CTP + Glycerol 3-phosphate + H+ -> CDPglycerol + Diphosphate  (cytosol)

97. glycerol-3-phosphate dehydrogenase (NADP), EC 1.1.1.94
   Glycerol 3-phosphate + NADP+ -> Dihydroxyacetone phosphate + H+ + NADPH  (cytosol)
   Genes: ERR1022465.contigs.RAST.CDS.912

98. Phosphatidylserine syntase (n-C18:0), EC 2.7.8.8
   CDP-1,2-dioctadecanoylglycerol + L-serine -> CMP + H+ + phosphatidylserine (dioctadecanoyl, n-C18:0)  (cytosol)

99. Phosphatidylserine decarboxylase (n-C18:0), EC 4.1.1.65
   H+ + phosphatidylserine (dioctadecanoyl, n-C18:0) -> CO2 + phosphatidylethanolamine (dioctadecanoyl, n-C18:0)  (cytosol)

100. apolipoprotein N acyl transferase, EC 2.3.1.-
   Acetyl-CoA + H2O + 2,3,4,5-Tetrahydrodipicolinate <-> N Acetyl L 2 amino 6 oxopimelate + CoA  (cytosol)
   Genes: ERR1022465.contigs.RAST.CDS.1255

101. diacylglycerol kinase (n-C12:0), EC 2.7.1.107
   1,2-Diacyl-sn-glycerol (didodecanoyl, n-C12:0) + ATP -> ADP + H+ + 1,2-didodecanoyl-sn-glycerol 3-phosphate  (cytosol)
   Genes: ERR1022465.contigs.RAST.CDS.1644

102. diacylglycerol kinase (n-C14:0), EC 2.7.1.107
   1,2-Diacyl-sn-glycerol (ditetradecanoyl, n-C14:0) + ATP -> ADP + H+ + 1,2-ditetradecanoyl-sn-glycerol 3-phosphate  (cytosol)
   Genes: ERR1022465.contigs.RAST.CDS.1644

103. diacylglycerol kinase (n-C14:1), EC 2.7.1.107
   1,2-Diacyl-sn-glycerol (ditetradec-7-enoyl, n-C14:1) + ATP -> ADP + H+ + 1,2-ditetradec-7-enoyl-sn-glycerol 3-phosphate  (cytosol)
   Genes: ERR1022465.contigs.RAST.CDS.1644

104. diacylglycerol kinase (n-C16:0), EC 2.7.1.107
   1,2-Diacyl-sn-glycerol (dihexadecanoyl, n-C16:0) + ATP -> ADP + H+ + 1,2-dihexadecanoyl-sn-glycerol 3-phosphate  (cytosol)
   Genes: ERR1022465.contigs.RAST.CDS.1644

105. diacylglycerol kinase (n-C16:1), EC 2.7.1.107
   1,2-Diacyl-sn-glycerol (dihexadec-9-enoyl, n-C16:1) + ATP -> ADP + H+ + 1,2-dihexadec-9-enoyl-sn-glycerol 3-phosphate  (cytosol)
   Genes: ERR1022465.contigs.RAST.CDS.1644

106. diacylglycerol kinase (n-C18:0), EC 2.7.1.107
   1,2-Diacyl-sn-glycerol (dioctadecanoyl, n-C18:0) + ATP -> ADP + H+ + 1,2-dioctadecanoyl-sn-glycerol 3-phosphate  (cytosol)
   Genes: ERR1022465.contigs.RAST.CDS.1644

107. diacylglycerol kinase (n-C18:1), EC 2.7.1.107
   1,2-Diacyl-sn-glycerol (dioctadec-11-enoyl, n-C18:1) + ATP -> ADP + H+ + 1,2-dioctadec-11-enoyl-sn-glycerol 3-phosphate  (cytosol)
   Genes: ERR1022465.contigs.RAST.CDS.1644

108. anteisoheptadecanoyl-Diacylglycerol kinase, EC 2.7.1.107
   1,2-Dianteisoheptadecanoyl-sn-glycerol + ATP -> ADP + H+ + 1,2-dianteisoheptadecanoyl-sn-glycerol 3-phosphate (14-methyl-hexadecanoyl, anteiso-C17)  (cytosol)
   Genes: ERR1022465.contigs.RAST.CDS.1644

109. anteisopentadecanoyl-Diacylglycerol kinase, EC 2.7.1.107
   1,2-Dianteisopentadecanoyl-sn-glycerol + ATP -> ADP + H+ + 1,2-dianteisopentadecanoyl-sn-glycerol 3-phosphate (12-methyl-tetradecanoyl, anteiso-C15)  (cytosol)
   Genes: ERR1022465.contigs.RAST.CDS.1644

110. isoheptadecanoyl-Diacylglycerol kinase, EC 2.7.1.107
   1,2-Diisoheptadecanoyl-sn-glycerol + ATP -> ADP + H+ + 1,2-diisoheptadecanoyl-sn-glycerol 3-phosphate (15-methyl-hexadecanoyl, iso-C17)  (cytosol)
   Genes: ERR1022465.contigs.RAST.CDS.1644

111. isohexadecanoyl-Diacylglycerol kinase, EC 2.7.1.107
   1,2-Diisohexadecanoyl-sn-glycerol + ATP -> ADP + H+ + 1,2-diisohexadecanoyl-sn-glycerol 3-phosphate (14-methyl-pentadecanoyl, iso-C16)  (cytosol)
   Genes: ERR1022465.contigs.RAST.CDS.1644

112. isopentadecanoyl-Diacylglycerol kinase, EC 2.7.1.107
   1,2-Diisopentadecanoyl-sn-glycerol + ATP -> ADP + H+ + 1,2-diisopentadecanoyl-sn-glycerol 3-phosphate (13-methyl-tetradecanoyl, iso-C15)  (cytosol)
   Genes: ERR1022465.contigs.RAST.CDS.1644

113. isotetradecanoyl-Diacylglycerol kinase, EC 2.7.1.107
   1,2-Diisotetradecanoyl-sn-glycerol + ATP -> ADP + H+ + 1,2-diisotetradecanoyl-sn-glycerol 3-phosphate (12-methyl-tridecanoyl, iso-C14)  (cytosol)
   Genes: ERR1022465.contigs.RAST.CDS.1644

114. Lysophospholipase L1 (2-acylglycerophosphoethanolamine, n-C12:0), EC 3.1.1.5
   1-Acyl-sn-glycero-3-phosphoethanolamine (n-C12:0) + H2O -> laurate + sn-Glycero-3-phosphoethanolamine + H+  (cytosol)
   Genes: ERR1022465.contigs.RAST.CDS.3102

115. Lysophospholipase L1 (2-acylglycerophosphoethanolamine, n-C14:0), EC 3.1.1.5
   1-Acyl-sn-glycero-3-phosphoethanolamine (n-C14:0) + H2O -> sn-Glycero-3-phosphoethanolamine + H+ + tetradecanoate (n-C14:0)  (cytosol)
   Genes: ERR1022465.contigs.RAST.CDS.3102

116. Lysophospholipase L1 (2-acylglycerophosphoethanolamine, n-C14:1), EC 3.1.1.5
   1-Acyl-sn-glycero-3-phosphoethanolamine (n-C14:1) + H2O -> sn-Glycero-3-phosphoethanolamine + H+ + tetradecenoate (n-C14:1)  (cytosol)
   Genes: ERR1022465.contigs.RAST.CDS.3102

117. Lysophospholipase L1 (2-acylglycerophosphoethanolamine, n-C16:0), EC 3.1.1.5
   1-Acyl-sn-glycero-3-phosphoethanolamine (n-C16:0) + H2O -> sn-Glycero-3-phosphoethanolamine + H+ + Hexadecanoate (n-C16:0)  (cytosol)
   Genes: ERR1022465.contigs.RAST.CDS.3102

118. Lysophospholipase L1 (2-acylglycerophosphoethanolamine, n-C16:1), EC 3.1.1.5
   1-Acyl-sn-glycero-3-phosphoethanolamine (n-C16:1) + H2O -> sn-Glycero-3-phosphoethanolamine + H+ + Hexadecenoate (n-C16:1)  (cytosol)
   Genes: ERR1022465.contigs.RAST.CDS.3102

119. Lysophospholipase L1 (2-acylglycerophosphoethanolamine, n-C18:0), EC 3.1.1.5
   1-Acyl-sn-glycero-3-phosphoethanolamine (n-C18:0) + H2O -> sn-Glycero-3-phosphoethanolamine + H+ + octadecanoate (n-C18:0)  (cytosol)
   Genes: ERR1022465.contigs.RAST.CDS.3102

120. Lysophospholipase L1 (2-acylglycerophosphoethanolamine, n-C18:1), EC 3.1.1.5
   1-Acyl-sn-glycero-3-phosphoethanolamine (n-C18:1) + H2O -> sn-Glycero-3-phosphoethanolamine + H+ + octadecenoate (n-C18:1)  (cytosol)
   Genes: ERR1022465.contigs.RAST.CDS.3102

121. Lysophospholipase L1 (2-acylglycerophosphoglycerol, n-C12:0), EC 3.1.1.5
   1-Acyl-sn-glycero-3-phosphoglycerol (n-C12:0) + H2O -> laurate + Glycerophosphoglycerol + H+  (cytosol)
   Genes: ERR1022465.contigs.RAST.CDS.3102

122. Lysophospholipase L1 (2-acylglycerophosphoglycerol, n-C14:0), EC 3.1.1.5
   1-Acyl-sn-glycero-3-phosphoglycerol (n-C14:0) + H2O -> Glycerophosphoglycerol + H+ + tetradecanoate (n-C14:0)  (cytosol)
   Genes: ERR1022465.contigs.RAST.CDS.3102

123. Lysophospholipase L1 (2-acylglycerophosphoglycerol, n-C14:1), EC 3.1.1.5
   1-Acyl-sn-glycero-3-phosphoglycerol (n-C14:1) + H2O -> Glycerophosphoglycerol + H+ + tetradecenoate (n-C14:1)  (cytosol)
   Genes: ERR1022465.contigs.RAST.CDS.3102

124. Lysophospholipase L1 (2-acylglycerophosphoglycerol, n-C16:0), EC 3.1.1.5
   1-Acyl-sn-glycero-3-phosphoglycerol (n-C16:0) + H2O -> Glycerophosphoglycerol + H+ + Hexadecanoate (n-C16:0)  (cytosol)
   Genes: ERR1022465.contigs.RAST.CDS.3102

125. Lysophospholipase L1 (2-acylglycerophosphoglycerol, n-C16:1), EC 3.1.1.5
   1-Acyl-sn-glycero-3-phosphoglycerol (n-C16:1) + H2O -> Glycerophosphoglycerol + H+ + Hexadecenoate (n-C16:1)  (cytosol)
   Genes: ERR1022465.contigs.RAST.CDS.3102

126. Lysophospholipase L1 (2-acylglycerophosphoglycerol, n-C18:0), EC 3.1.1.5
   1-Acyl-sn-glycero-3-phosphoglycerol (n-C18:0) + H2O -> Glycerophosphoglycerol + H+ + octadecanoate (n-C18:0)  (cytosol)
   Genes: ERR1022465.contigs.RAST.CDS.3102

127. Lysophospholipase L1 (2-acylglycerophosphoglycerol, n-C18:1), EC 3.1.1.5
   1-Acyl-sn-glycero-3-phosphoglycerol (n-C18:1) + H2O -> Glycerophosphoglycerol + H+ + octadecenoate (n-C18:1)  (cytosol)
   Genes: ERR1022465.contigs.RAST.CDS.3102

128. Lysophospholipase L2 (2-acylglycerophosphotidate, n-C12:0), EC 3.1.1.5
   2-dodecanoyl-sn-glycerol 3-phosphate + H2O -> laurate + Glycerol 3-phosphate + 2 H+  (cytosol)
   Genes: ERR1022465.contigs.RAST.CDS.3102

129. Lysophospholipase L2 (2-acylglycerophosphotidate, n-C14:0), EC 3.1.1.5
   2-tetradecanoyl-sn-glycerol 3-phosphate + H2O -> Glycerol 3-phosphate + 2 H+ + tetradecanoate (n-C14:0)  (cytosol)
   Genes: ERR1022465.contigs.RAST.CDS.3102

130. Lysophospholipase L2 (2-acylglycerophosphotidate, n-C14:1), EC 3.1.1.5
   2-tetradec-7-enoyl-sn-glycerol 3-phosphate + H2O -> Glycerol 3-phosphate + 2 H+ + tetradecenoate (n-C14:1)  (cytosol)
   Genes: ERR1022465.contigs.RAST.CDS.3102

131. Lysophospholipase L2 (2-acylglycerophosphotidate, n-C16:0), EC 3.1.1.5
   2-hexadecanoyl-sn-glycerol 3-phosphate + H2O -> Glycerol 3-phosphate + 2 H+ + Hexadecanoate (n-C16:0)  (cytosol)
   Genes: ERR1022465.contigs.RAST.CDS.3102

132. Lysophospholipase L2 (2-acylglycerophosphotidate, n-C16:1), EC 3.1.1.5
   2-hexadec-9-enoyl-sn-glycerol 3-phosphate + H2O -> Glycerol 3-phosphate + 2 H+ + Hexadecenoate (n-C16:1)  (cytosol)
   Genes: ERR1022465.contigs.RAST.CDS.3102

133. Lysophospholipase L2 (2-acylglycerophosphotidate, n-C18:0), EC 3.1.1.5
   2-octadecanoyl-sn-glycerol 3-phosphate + H2O -> Glycerol 3-phosphate + 2 H+ + octadecanoate (n-C18:0)  (cytosol)
   Genes: ERR1022465.contigs.RAST.CDS.3102

134. Lysophospholipase L2 (2-acylglycerophosphotidate, n-C18:1), EC 3.1.1.5
   2-octadec-11-enoyl-sn-glycerol 3-phosphate + H2O -> Glycerol 3-phosphate + 2 H+ + octadecenoate (n-C18:1)  (cytosol)
   Genes: ERR1022465.contigs.RAST.CDS.3102

135. Lysophospholipase L2 (2-acylglycerophosphoethanolamine, n-C12:0), EC 3.1.1.5
   2-Acyl-sn-glycero-3-phosphoethanolamine (n-C12:0) + H2O -> laurate + sn-Glycero-3-phosphoethanolamine + H+  (cytosol)
   Genes: ERR1022465.contigs.RAST.CDS.3102

136. Lysophospholipase L2 (2-acylglycerophosphoethanolamine, n-C14:0), EC 3.1.1.5
   2-Acyl-sn-glycero-3-phosphoethanolamine (n-C14:0) + H2O -> sn-Glycero-3-phosphoethanolamine + H+ + tetradecanoate (n-C14:0)  (cytosol)
   Genes: ERR1022465.contigs.RAST.CDS.3102

137. Lysophospholipase L2 (2-acylglycerophosphoethanolamine, n-C14:1), EC 3.1.1.5
   2-Acyl-sn-glycero-3-phosphoethanolamine (n-C14:1) + H2O -> sn-Glycero-3-phosphoethanolamine + H+ + tetradecenoate (n-C14:1)  (cytosol)
   Genes: ERR1022465.contigs.RAST.CDS.3102

138. Lysophospholipase L2 (2-acylglycerophosphoethanolamine, n-C16:0), EC 3.1.1.5
   2-Acyl-sn-glycero-3-phosphoethanolamine (n-C16:0) + H2O -> sn-Glycero-3-phosphoethanolamine + H+ + Hexadecanoate (n-C16:0)  (cytosol)
   Genes: ERR1022465.contigs.RAST.CDS.3102

139. Lysophospholipase L2 (2-acylglycerophosphoethanolamine, n-C16:1), EC 3.1.1.5
   2-Acyl-sn-glycero-3-phosphoethanolamine (n-C16:1) + H2O -> sn-Glycero-3-phosphoethanolamine + H+ + Hexadecenoate (n-C16:1)  (cytosol)
   Genes: ERR1022465.contigs.RAST.CDS.3102

140. Lysophospholipase L2 (2-acylglycerophosphoethanolamine, n-C18:0), EC 3.1.1.5
   2-Acyl-sn-glycero-3-phosphoethanolamine (n-C18:0) + H2O -> sn-Glycero-3-phosphoethanolamine + H+ + octadecanoate (n-C18:0)  (cytosol)
   Genes: ERR1022465.contigs.RAST.CDS.3102

141. Lysophospholipase L2 (2-acylglycerophosphoethanolamine, n-C18:1), EC 3.1.1.5
   2-Acyl-sn-glycero-3-phosphoethanolamine (n-C18:1) + H2O -> sn-Glycero-3-phosphoethanolamine + H+ + octadecenoate (n-C18:1)  (cytosol)
   Genes: ERR1022465.contigs.RAST.CDS.3102

142. Lysophospholipase L2 (2-acylglycerophosphoglycerol, n-C12:0), EC 3.1.1.5
   2-Acyl-sn-glycero-3-phosphoglycerol (n-C12:0) + H2O -> laurate + Glycerophosphoglycerol + H+  (cytosol)
   Genes: ERR1022465.contigs.RAST.CDS.3102

143. Lysophospholipase L2 (2-acylglycerophosphoglycerol, n-C14:0), EC 3.1.1.5
   2-Acyl-sn-glycero-3-phosphoglycerol (n-C14:0) + H2O -> Glycerophosphoglycerol + H+ + tetradecanoate (n-C14:0)  (cytosol)
   Genes: ERR1022465.contigs.RAST.CDS.3102

144. Lysophospholipase L2 (2-acylglycerophosphoglycerol, n-C14:1), EC 3.1.1.5
   2-Acyl-sn-glycero-3-phosphoglycerol (n-C14:1) + H2O -> Glycerophosphoglycerol + H+ + tetradecenoate (n-C14:1)  (cytosol)
   Genes: ERR1022465.contigs.RAST.CDS.3102

145. Lysophospholipase L2 (2-acylglycerophosphoglycerol, n-C16:0), EC 3.1.1.5
   2-Acyl-sn-glycero-3-phosphoglycerol (n-C16:0) + H2O -> Glycerophosphoglycerol + H+ + Hexadecanoate (n-C16:0)  (cytosol)
   Genes: ERR1022465.contigs.RAST.CDS.3102

146. Lysophospholipase L2 (2-acylglycerophosphoglycerol, n-C16:1), EC 3.1.1.5
   2-Acyl-sn-glycero-3-phosphoglycerol (n-C16:1) + H2O -> Glycerophosphoglycerol + H+ + Hexadecenoate (n-C16:1)  (cytosol)
   Genes: ERR1022465.contigs.RAST.CDS.3102

147. Lysophospholipase L2 (2-acylglycerophosphoglycerol, n-C18:0), EC 3.1.1.5
   2-Acyl-sn-glycero-3-phosphoglycerol (n-C18:0) + H2O -> Glycerophosphoglycerol + H+ + octadecanoate (n-C18:0)  (cytosol)
   Genes: ERR1022465.contigs.RAST.CDS.3102

148. Lysophospholipase L2 (2-acylglycerophosphoglycerol, n-C18:1), EC 3.1.1.5
   2-Acyl-sn-glycero-3-phosphoglycerol (n-C18:1) + H2O -> Glycerophosphoglycerol + H+ + octadecenoate (n-C18:1)  (cytosol)
   Genes: ERR1022465.contigs.RAST.CDS.3102